Cardiolipin Biosynthesis CL(18:0/22:5(7Z,10Z,13Z,16Z,19Z)/22:6(4Z,7Z,10Z,13Z,16Z,19Z)/22:6(4Z,7Z,10Z,13Z,16Z,19Z)) (SMP0078577, PW079593)

Organism: Bos taurus
Category: Metabolic

Description
Cardiolipin (CL) is an important component of the inner mitochondrial membrane where it constitutes about 20% of the total lipid composition. It is essential for the optimal function of numerous enzymes that are involved in mitochondrial energy metabolism. (Wikipedia) Cardiolipin biosynthesis occurs mainly in the mitochondria, but there also exists an alternative synthesis route for CDP-diacylglycerol that takes place in the endoplasmic reticulum. This second route may supplement this pathway. All membrane-localized enzymes are coloured dark green in the image. First, dihydroxyacetone phosphate (or glycerone phosphate) from glycolysis is used by the cytosolic enzyme glycerol-3-phosphate dehydrogenase [NAD(+)] to synthesize sn-glycerol 3-phosphate. Second, the mitochondrial outer membrane enzyme glycerol-3-phosphate acyltransferase esterifies an acyl-group to the sn-1 position of sn-glycerol 3-phosphate to form 1-acyl-sn-glycerol 3-phosphate (lysophosphatidic acid or LPA). Third, the enzyme 1-acyl-sn-glycerol-3-phosphate acyltransferase converts LPA into phosphatidic acid (PA or 1,2-diacyl-sn-glycerol 3-phosphate) by esterifying an acyl-group to the sn-2 position of the glycerol backbone. PA is then transferred to the inner mitochondrial membrane to continue cardiolipin synthesis. Fourth, magnesium-dependent phosphatidate cytidylyltransferase catalyzes the conversion of PA into CDP-diacylglycerol. Fifth, CDP-diacylglycerol--glycerol-3-phosphate 3-phosphatidyltransferase synthesizes phosphatidylglycerophosphate (PGP). Sixth, phosphatidylglycerophosphatase and protein-tyrosine phosphatase dephosphorylates PGP to form phosphatidylglycerol (PG). Last, cardiolipin synthase catalyzes the synthesis of cardiolipin by transferring a phosphatidyl group from a second CDP-diacylglycerol to PG. It requires a divalent metal cation cofactor.

Proteins
Glycerol-3-phosphate dehydrogenase [NAD(+)], cytoplasmic (GPD1, Q5EA88); Phosphatidate cytidylyltransferase 2 (CDS2, A0JNC1); Dihydroxyacetone phosphate acyltransferase (GNPAT, A4IF87); CDP-diacylglycerol--glycerol-3-phosphate 3-phosphatidyltransferase, mitochondrial (PGS1, Q2KJ28); CRLS1 protein (CRLS1, A5PJS7); Protein tyrosine phosphatase, mitochondrial 1 (PTPMT1, Q2NKZ7); 1-acyl-sn-glycerol-3-phosphate acyltransferase delta (AGPAT4, Q5E9R2)

Metabolites
CDP-DG(18:0/22:5(7Z,10Z,13Z,16Z,19Z)); CDP-DG(22:6(4Z,7Z,10Z,13Z,16Z,19Z)/22:6(4Z,7Z,10Z,13Z,16Z,19Z)); CL(18:0/22:5(7Z,10Z,13Z,16Z,19Z)/22:6(4Z,7Z,10Z,13Z,16Z,19Z)/22:6(4Z,7Z,10Z,13Z,16Z,19Z)); Clupanodonoyl-CoA; Coenzyme A; Cytidine monophosphate; Cytidine triphosphate; Dihydroxyacetone phosphate; Glycerol 3-phosphate; Hydrogen Ion; LPA(18:0/0:0); NAD; NADH; PA(18:0/22:5(7Z,10Z,13Z,16Z,19Z)); PG(18:0/22:5(7Z,10Z,13Z,16Z,19Z)); PGP(18:0/22:5(7Z,10Z,13Z,16Z,19Z)); Phosphate; Pyrophosphate; Stearoyl-CoA; Water

Reactions and transport
1. NADH + Dihydroxyacetone phosphate + Hydrogen Ion => NAD + Glycerol 3-phosphate; enzyme: Glycerol-3-phosphate dehydrogenase [NAD(+)], cytoplasmic (GPD1)
2. Stearoyl-CoA + Glycerol 3-phosphate => Coenzyme A + LPA(18:0/0:0); enzyme: Dihydroxyacetone phosphate acyltransferase (GNPAT)
3. Clupanodonoyl-CoA + LPA(18:0/0:0) => Coenzyme A + PA(18:0/22:5(7Z,10Z,13Z,16Z,19Z)); enzyme: 1-acyl-sn-glycerol-3-phosphate acyltransferase delta (AGPAT4)
4. Transport: PA(18:0/22:5(7Z,10Z,13Z,16Z,19Z)) [Mitochondrial Outer Membrane] => PA(18:0/22:5(7Z,10Z,13Z,16Z,19Z)) [Mitochondrial Inner Membrane]
5. PA(18:0/22:5(7Z,10Z,13Z,16Z,19Z)) + Cytidine triphosphate => CDP-DG(18:0/22:5(7Z,10Z,13Z,16Z,19Z)) + Pyrophosphate; enzyme: Phosphatidate cytidylyltransferase 2 (CDS2); EC 2.7.7.41
6. CDP-DG(18:0/22:5(7Z,10Z,13Z,16Z,19Z)) + Glycerol 3-phosphate => Cytidine monophosphate + PGP(18:0/22:5(7Z,10Z,13Z,16Z,19Z)); enzyme: CDP-diacylglycerol--glycerol-3-phosphate 3-phosphatidyltransferase, mitochondrial (PGS1); EC 2.7.8.5
7. Water + PGP(18:0/22:5(7Z,10Z,13Z,16Z,19Z)) => PG(18:0/22:5(7Z,10Z,13Z,16Z,19Z)) + Phosphate; enzyme: Protein tyrosine phosphatase, mitochondrial 1 (PTPMT1)
8. PG(18:0/22:5(7Z,10Z,13Z,16Z,19Z)) + CDP-DG(22:6(4Z,7Z,10Z,13Z,16Z,19Z)/22:6(4Z,7Z,10Z,13Z,16Z,19Z)) => Cytidine monophosphate + CL(18:0/22:5(7Z,10Z,13Z,16Z,19Z)/22:6(4Z,7Z,10Z,13Z,16Z,19Z)/22:6(4Z,7Z,10Z,13Z,16Z,19Z)); enzyme: CRLS1 protein (CRLS1)

Linked pathways
Glycolysis via Dihydroxyacetone phosphate